Lactobacillus sakei strain wikim 22 (Tjmoutinho/Lactobacillus): Terpenoid backbone biosynthesis
Organism: Latilactobacillus sakei
10 reactions and 12 genes.
The model file names no subsystems; reactions are grouped by the subsystem or pathway that their identifiers have in BiGG, VMH, KEGG or MetaCyc, so a group may be only a fragment of its pathway.

1. ATP:4-(Cytidine 5'-diphospho)-2-C-methyl-D-erythritol 2-phosphotransferase, EC 2.7.1.148
   ATP + 4--cytidine5-diphospho-2-C-methyl-D-erythritol <-> ADP + H+ + 2-phospho-4--cytidine5-diphospho-2-C-methyl-D-erythritol  (cytosol)
   Genes: 1599_._17_._peg_._264

2. ATP:(R)-mevalonate 5-phosphotransferase, EC 2.7.1.36
   ATP + Mevalonic acid <-> ADP + H+ + 5-phosphomevalonate  (cytosol)
   Genes: 1599_._17_._peg_._1560 or (1599_._17_._peg_._2012 or 1599_._17_._peg_._985 or 1599_._17_._peg_._986)

3. ATP:(R)-5-phosphomevalonate phosphotransferase, EC 2.7.4.2
   ATP + H+ + 5-phosphomevalonate <-> ADP + 5-diphosphomevalonate  (cytosol)
   Genes: 1599_._17_._peg_._1562

4. ATP:(R)-5-diphosphomevalonate carboxy-lyase (adding ATP; isopentenyl-diphosphate-forming), EC 4.1.1.33
   ATP + 5-diphosphomevalonate -> ADP + Phosphate + CO2 + Isopentenyldiphosphate  (cytosol)
   Genes: 1599_._17_._peg_._1561

5. Isopentenyl-diphosphate delta3-delta2-isomerase, EC 5.3.3.2
   Isopentenyldiphosphate <-> DMAPP  (cytosol)
   Genes: 1599_._17_._peg_._1563

6. Dimethylallyl-diphosphate:isopentenyl-diphosphate, EC 2.5.1.1
   Isopentenyldiphosphate + DMAPP -> PPi + H+ + Geranyldiphosphate  (cytosol)
   Genes: 1599_._17_._peg_._1208

7. Geranyl-diphosphate:isopentenyl-diphosphate geranyltrans-transferase, EC 2.5.1.10
   Isopentenyldiphosphate + Geranyldiphosphate -> PPi + H+ + Farnesyldiphosphate  (cytosol)
   Genes: 1599_._17_._peg_._1208 or 1599_._17_._peg_._1208

8. Undecaprenyl diphosphate synthase, EC 2.5.1.31
   8 Isopentenyldiphosphate + Farnesyldiphosphate <-> 8 PPi + 8 H+ + Bactoprenyl diphosphate  (cytosol)
   Genes: 1599_._17_._peg_._742

9. (2E,6E)-farnesyl-diphosphate:isopentenyl-diphosphate farnesyltranstransferase (adding 3 isopentenyl units), EC 2.5.1.83
   3 Isopentenyldiphosphate + Farnesyldiphosphate -> 3 PPi + 3 H+ + all-trans-Hexaprenyl diphosphate  (cytosol)

10. (R)-Mevalonate:NAD+ oxidoreductase (CoA-acetylating), EC 1.1.1.88
   2 NAD + CoA + Mevalonic acid <-> 2 NADH + 2 H+ + HMG-CoA  (cytosol)
   Genes: 1599_._17_._peg_._953 or 1599_._17_._peg_._954

Genes: 1599_._17_._peg_._1563, 1599_._17_._peg_._264, 1599_._17_._peg_._1561, 1599_._17_._peg_._1560, 1599_._17_._peg_._2012, 1599_._17_._peg_._985, 1599_._17_._peg_._986, 1599_._17_._peg_._953, 1599_._17_._peg_._954, 1599_._17_._peg_._1208, 1599_._17_._peg_._1562, 1599_._17_._peg_._742